Nucleotide metabolism - Microbulbifer variabilis
KEGG pathway mvb01232
Organism: Microbulbifer variabilis (Prokaryotes > Bacteria > other Gammaproteobacteria > Microbulbifer)
Projected from a reference pathway through KEGG orthologs, so not all of it need apply to this organism.
Only part of this genome's gene assignments is listed here.
Class: Pathway map

Deoxyribonucleotide biosynthesis, ADP/GDP/CDP/UDP => dATP/dGTP/dCTP/dUTP (module M00053, complete in this genome):
Step 1: ADP => dADP. dADP + Thioredoxin disulfide + H2O <=> Thioredoxin + ADP (R02017, EC 1.17.4.1). Catalysed by ribonucleoside-diphosphate reductase alpha chain: MJO52_15580; ribonucleoside-diphosphate reductase beta chain: MJO52_15585.
Step 2: dADP <=> dATP. ATP + dADP <=> ADP + dATP (R01137, EC 2.7.4.6). Catalysed by nucleoside-diphosphate kinase: ndk (MJO52_04810).
Step 3: New starting compound: GDP => dGDP. dGDP + Thioredoxin disulfide + H2O <=> GDP + Thioredoxin (R02019, EC 1.17.4.1). Catalysed by ribonucleoside-diphosphate reductase alpha chain: MJO52_15580; ribonucleoside-diphosphate reductase beta chain: MJO52_15585.
Step 4: dGDP <=> dGTP. ATP + dGDP <=> ADP + dGTP (R01857, EC 2.7.4.6). Catalysed by nucleoside-diphosphate kinase: ndk.
Step 5: New starting compound: CDP => dCDP. dCDP + Thioredoxin disulfide + H2O <=> Thioredoxin + CDP (R02024, EC 1.17.4.1). Catalysed by ribonucleoside-diphosphate reductase alpha chain: MJO52_15580; ribonucleoside-diphosphate reductase beta chain: MJO52_15585.
Step 6: dCDP <=> dCTP. ATP + dCDP <=> ADP + dCTP (R02326, EC 2.7.4.6). Catalysed by nucleoside-diphosphate kinase: ndk.
Step 7: New starting compound: UDP <=> dUDP. dUDP + Thioredoxin disulfide + H2O <=> Thioredoxin + UDP (R02018, EC 1.17.4.1). Catalysed by ribonucleoside-diphosphate reductase alpha chain: MJO52_15580; ribonucleoside-diphosphate reductase beta chain: MJO52_15585.
Step 8: dUDP <=> dUTP. ATP + dUDP <=> ADP + dUTP (R02331, EC 2.7.4.6). Catalysed by nucleoside-diphosphate kinase: ndk.

Guanine ribonucleotide biosynthesis, IMP => GDP,GTP (module M00050, complete in this genome):
Step 1: IMP => Xanthosine 5'-phosphate. IMP + NAD+ + H2O <=> Xanthosine 5'-phosphate + NADH + H+ (R01130, EC 1.1.1.205). Catalysed by IMP dehydrogenase: guaB (MJO52_15085).
Step 2: Xanthosine 5'-phosphate => GMP. ATP + Xanthosine 5'-phosphate + Ammonia <=> AMP + Diphosphate + GMP (R01230, EC 6.3.5.2). Catalysed by GMP synthase (glutamine-hydrolysing): guaA (MJO52_15080). Alternatively: ATP + Xanthosine 5'-phosphate + L-Glutamine + H2O <=> AMP + Diphosphate + GMP + L-Glutamate (R01231, EC 6.3.5.2). Catalysed by GMP synthase (glutamine-hydrolysing): guaA.
Step 3: GMP <=> GDP. ATP + GMP <=> ADP + GDP (R00332, EC 2.7.4.8). Catalysed by guanylate kinase: gmk (MJO52_20900).
Step 4: GDP <=> GTP. ATP + GDP <=> ADP + GTP (R00330, EC 2.7.4.6). Catalysed by nucleoside-diphosphate kinase: ndk.

Pyrimidine ribonucleotide biosynthesis, UMP => UDP/UTP,CDP/CTP (module M00052, complete in this genome):
Step 1: UMP <=> UDP. ATP + UMP <=> ADP + UDP (R00158, EC 2.7.4.22). Catalysed by uridylate kinase: pyrH (MJO52_14930).
Step 2: UDP <=> UTP. ATP + UDP <=> ADP + UTP (R00156, EC 2.7.4.6). Catalysed by nucleoside-diphosphate kinase: ndk.
Step 3: UTP => CTP. ATP + UTP + Ammonia <=> ADP + Orthophosphate + CTP (R00571, EC 6.3.4.2). Catalysed by CTP synthase: MJO52_06230. Alternatively: ATP + UTP + L-Glutamine + H2O <=> ADP + Orthophosphate + CTP + L-Glutamate (R00573, EC 6.3.4.2). Catalysed by CTP synthase: MJO52_06230.
Step 4: CTP <=> CDP. ATP + CDP <=> ADP + CTP (R00570, EC 2.7.4.6). Catalysed by nucleoside-diphosphate kinase: ndk.

Adenine ribonucleotide biosynthesis, IMP => ADP,ATP (module M00049, complete in this genome):
Step 1: IMP => N6-(1,2-Dicarboxyethyl)-AMP. GTP + IMP + L-Aspartate <=> GDP + Orthophosphate + N6-(1,2-Dicarboxyethyl)-AMP (R01135, EC 6.3.4.4). Catalysed by adenylosuccinate synthase: MJO52_01340.
Step 2: N6-(1,2-Dicarboxyethyl)-AMP => AMP. N6-(1,2-Dicarboxyethyl)-AMP <=> Fumarate + AMP (R01083, EC 4.3.2.2). Catalysed by adenylosuccinate lyase: purB (MJO52_11435).
Step 3: AMP <=> ADP. ATP + AMP <=> 2 ADP (R00127, EC 2.7.4.3). Catalysed by adenylate kinase: adk (MJO52_14555).
Step 4: ADP <=> ATP. ATP + NDP <=> ADP + Nucleoside triphosphate (R00331, EC 2.7.4.6). Catalysed by nucleoside-diphosphate kinase: ndk.

Pyrimidine deoxyribonucleotide biosynthesis, UDP => dTTP (module M00938, partly present):
Step 1: UDP <=> dUDP. Reaction R02018 (MJO52_15580, MJO52_15585), as in step 7 of module M00053.
Step 2: dUDP <=> dUTP. Reaction R02331 (ndk), as in step 8 of module M00053.
Step 3: dUTP => dUMP. Reaction R02100.
Step 4: dUMP => dTMP. dUMP + 5,10-Methylenetetrahydrofolate <=> Dihydrofolate + dTMP (R02101, EC 2.1.1.45). Catalysed by thymidylate synthase: MJO52_19245.
Step 5: dTMP => dTDP. ATP + dTMP <=> ADP + dTDP (R02094, EC 2.7.4.9). Catalysed by dTMP kinase: tmk (MJO52_11645).
Step 6: dTDP <=> dTTP. ATP + dTDP <=> ADP + dTTP (R02093, EC 2.7.4.6). Catalysed by nucleoside-diphosphate kinase: ndk.

Adenine ribonucleotide degradation, AMP => Urate (module M00958, partly present):
Step 1: AMP => IMP. Reaction R00181.
Step 2: IMP => Inosine. IMP + H2O <=> Inosine + Orthophosphate (R01126, EC 3.1.3.5, 3.1.3.-). Catalysed by 5'-nucleotidase: MJO52_11555; GMP/IMP 5'-nucleotidase: yrfG (MJO52_19955).
Step 3: From the substrate of step 1: AMP => Adenosine. AMP + H2O <=> Adenosine + Orthophosphate (R00183, EC 3.1.3.5). Catalysed by 5'-nucleotidase: MJO52_11555.
Step 4: Adenosine => Inosine. Adenosine + H2O <=> Inosine + Ammonia (R01560, EC 3.5.4.4). Catalysed by purine-nucleoside/S-methyl-5'-thioadenosine phosphorylase / adenosine deaminase: pgeF (MJO52_02890).
Step 5: Inosine <=> Hypoxanthine. Inosine + Orthophosphate <=> Hypoxanthine + alpha-D-Ribose 1-phosphate (R01863, EC 2.4.2.1). Catalysed by purine-nucleoside/S-methyl-5'-thioadenosine phosphorylase / adenosine deaminase: pgeF.
Step 6: Hypoxanthine => Xanthine. Reaction R01768 or R01769.
Step 7: Xanthine => Urate. Reaction R02103 or R02107.

Guanine ribonucleotide degradation, GMP => Urate (module M00959, partly present):
Step 1: GMP => Guanosine. GMP + H2O <=> Guanosine + Orthophosphate (R01227, EC 3.1.3.5, 3.1.3.-). Catalysed by 5'-nucleotidase: MJO52_11555; GMP/IMP 5'-nucleotidase: yrfG.
Step 2: Guanosine <=> Guanine. Guanosine + Orthophosphate <=> Guanine + alpha-D-Ribose 1-phosphate (R02147, EC 2.4.2.1). Catalysed by purine-nucleoside/S-methyl-5'-thioadenosine phosphorylase / adenosine deaminase: pgeF.
Step 3: Guanine => Xanthine. Reaction R01676.
Step 4: Xanthine => Urate. Reaction R02103 or R02107.

Further reactions:
  AMP => Adenine. AMP + H2O <=> Adenine + D-Ribose 5-phosphate (R00182, EC 3.2.2.4). Catalysed by pyrimidine/purine-5'-nucleotide nucleosidase: ppnN (MJO52_08465).
  Adenine => Hypoxanthine. Adenine + H2O <=> Hypoxanthine + Ammonia (R01244, EC 3.5.4.2). Catalysed by adenine deaminase: MJO52_18125.
  dGMP => Deoxyguanosine. dGMP + H2O <=> Deoxyguanosine + Orthophosphate (R01968, EC 3.1.3.5). Catalysed by 5'-nucleotidase: MJO52_11555.
  dGMP <=> dGDP. ATP + dGMP <=> ADP + dGDP (R02090, EC 2.7.4.8). Catalysed by guanylate kinase: gmk.
  CMP => Cytosine. CMP + H2O <=> Cytosine + D-Ribose 5-phosphate (R00510, EC 3.2.2.10). Catalysed by pyrimidine/purine-5'-nucleotide nucleosidase: ppnN.
  Cytosine => Uracil. Cytosine + H2O <=> Uracil + Ammonia (R00974, EC 3.5.4.1). Catalysed by cytosine/creatinine deaminase: MJO52_11030; cytosine/creatinine deaminase: MJO52_17540.
  UMP => Uridine. UMP + H2O <=> Uridine + Orthophosphate (R00963, EC 3.1.3.5). Catalysed by 5'-nucleotidase: MJO52_11555.
  UMP => Uracil. UMP + H2O <=> Uracil + D-Ribose 5-phosphate (R12955, EC 3.2.2.10). Catalysed by pyrimidine/purine-5'-nucleotide nucleosidase: ppnN.
  CMP => Cytidine. CMP + H2O <=> Cytidine + Orthophosphate (R00511, EC 3.1.3.5). Catalysed by 5'-nucleotidase: MJO52_11555.
  CMP <=> CDP. ATP + CMP <=> ADP + CDP (R00512, EC 2.7.4.25). Catalysed by CMP/dCMP kinase: cmk (MJO52_14175).
  dUMP => dUDP. ATP + dUMP <=> ADP + dUDP (R02098, EC 2.7.4.9). Catalysed by dTMP kinase: tmk.
  dUMP => Deoxyuridine. dUMP + H2O <=> Deoxyuridine + Orthophosphate (R02102, EC 3.1.3.5). Catalysed by 5'-nucleotidase: MJO52_11555.
  dCMP => Deoxycytidine. dCMP + H2O <=> Deoxycytidine + Orthophosphate (R01664, EC 3.1.3.5). Catalysed by 5'-nucleotidase: MJO52_11555.
  dCMP <=> dCDP. ATP + dCMP <=> ADP + dCDP (R01665, EC 2.7.4.25). Catalysed by CMP/dCMP kinase: cmk.
  dCTP => dUTP. dCTP + H2O <=> dUTP + Ammonia (R02325, EC 3.5.4.13). Catalysed by dCTP deaminase: dcd (MJO52_15825).
  dTMP => Thymidine. dTMP + H2O <=> Thymidine + Orthophosphate (R01569, EC 3.1.3.5). Catalysed by 5'-nucleotidase: MJO52_11555.
  dTMP => Thymine. dTMP + H2O <=> Thymine + 2-Deoxy-D-ribose 1-phosphate (R12956, EC 3.2.2.10). Catalysed by pyrimidine/purine-5'-nucleotide nucleosidase: ppnN.
  dTTP => dTMP. dTTP + H2O <=> dTMP + Diphosphate (R11323, EC 3.6.1.9). Catalysed by nucleoside triphosphate diphosphatase: mazG (MJO52_14560).
  Adenosine <=> Adenine. Adenosine + Orthophosphate <=> Adenine + alpha-D-Ribose 1-phosphate (R01561, EC 2.4.2.1). Catalysed by purine-nucleoside/S-methyl-5'-thioadenosine phosphorylase / adenosine deaminase: pgeF.
  Xanthosine 5'-phosphate => Xanthosine. Xanthosine 5'-phosphate + H2O <=> Xanthosine + Orthophosphate (R02719, EC 3.1.3.5). Catalysed by 5'-nucleotidase: MJO52_11555.
  ATP => AMP. ATP + H2O <=> AMP + Diphosphate (R00087, EC 3.6.1.9). Catalysed by nucleoside triphosphate diphosphatase: mazG.
  GTP => GMP. GTP + H2O <=> GMP + Diphosphate (R00426, EC 3.6.1.9). Catalysed by nucleoside triphosphate diphosphatase: mazG.
  UTP => UMP. UTP + H2O <=> UMP + Diphosphate (R00662, EC 3.6.1.9). Catalysed by nucleoside triphosphate diphosphatase: mazG.
  CTP => CMP. CTP + H2O <=> CMP + Diphosphate (R00515, EC 3.6.1.9). Catalysed by nucleoside triphosphate diphosphatase: mazG.
  XTP => Xanthosine 5'-phosphate. XTP + H2O <=> Xanthosine 5'-phosphate + Diphosphate (R02720, EC 3.6.1.66). Catalysed by XTP/dITP diphosphohydrolase: rdgB (MJO52_01085).
  dIDP <=> dITP. ATP + dIDP <=> ADP + dITP (R03530, EC 2.7.4.6). Catalysed by nucleoside-diphosphate kinase: ndk.
  dITP => 2'-Deoxyinosine 5'-phosphate. dITP + H2O <=> 2'-Deoxyinosine 5'-phosphate + Diphosphate (R03531, EC 3.6.1.66). Catalysed by XTP/dITP diphosphohydrolase: rdgB.
  2'-Deoxyinosine 5'-phosphate => Deoxyinosine. 2'-Deoxyinosine 5'-phosphate + H2O <=> Deoxyinosine + Orthophosphate (R12958, EC 3.1.3.5). Catalysed by 5'-nucleotidase: MJO52_11555.
  IDP <=> ITP. ATP + IDP <=> ADP + ITP (R00722, EC 2.7.4.6). Catalysed by nucleoside-diphosphate kinase: ndk.
  dAMP <=> dADP. ATP + dAMP <=> ADP + dADP (R01547, EC 2.7.4.3). Catalysed by adenylate kinase: adk.
  dAMP => Deoxyadenosine. dAMP + H2O <=> Deoxyadenosine + Orthophosphate (R02088, EC 3.1.3.5). Catalysed by 5'-nucleotidase: MJO52_11555.

Modules complete in this genome:
  Adenine ribonucleotide biosynthesis, IMP => ADP,ATP (M00049)
  Guanine ribonucleotide biosynthesis, IMP => GDP,GTP (M00050)
  Pyrimidine ribonucleotide biosynthesis, UMP => UDP/UTP,CDP/CTP (M00052)
  Deoxyribonucleotide biosynthesis, ADP/GDP/CDP/UDP => dATP/dGTP/dCTP/dUTP (M00053)
